Glycerophospholipid metabolism in Nevskia ramosa DSM 11499 (part 1 of 2)
Subsystem of EMBL GEMs Nevskia ramosa DSM 11499, a genome-scale metabolic model of Nevskia ramosa DSM 11499. It holds 182 reactions and 28 genes.
The model file names no subsystems; reactions are grouped by the subsystem or pathway that their identifiers have in BiGG, VMH, KEGG or MetaCyc, so a group may be only a fragment of its pathway.

1. Acyl-(acyl carrier protein):phosphate acyltransferase (C12:0) (ACPPAT120)
   Dodecanoyl-ACP (n-C12:0ACP) + H+ + Phosphate -> Acyl carrier protein + Dodecanoly-phosphate (n-C12:0)  (cytosol)
   Genes: WP_022977751.1 or (WP_022975905.1 and WP_022977751.1)

2. Acyl-phosphate:glycerol-3-phosphate acyltransferase (C12:0) (APG3PAT120)
   Dodecanoly-phosphate (n-C12:0) + Glycerol 3-phosphate -> 1-dodecanoyl-sn-glycerol 3-phosphate + H+ + Phosphate  (cytosol)
   Genes: WP_022978070.1

3. 1-tetradecanoyl-sn-glycerol 3-phosphate O-acyltransferase (n-C12:0) (AGPAT120), EC 2.3.1.51
   1-dodecanoyl-sn-glycerol 3-phosphate + Dodecanoyl-ACP (n-C12:0ACP) -> Acyl carrier protein + 1,2-didodecanoyl-sn-glycerol 3-phosphate  (cytosol)
   Genes: WP_084711527.1

4. CDP-diacylglycerol synthetase (n-C12:0) (DASYN120), EC 2.7.7.41
   CTP + H+ + 1,2-didodecanoyl-sn-glycerol 3-phosphate -> CDP-1,2-didodecanoylglycerol + Diphosphate  (cytosol)
   Genes: WP_022975356.1

5. Phosphatidylglycerol synthase (n-C12:0) (PGSA120), EC 2.7.8.5
   CDP-1,2-didodecanoylglycerol + Glycerol 3-phosphate -> CMP + H+ + Phosphatidylglycerophosphate (didodecanoyl, n-C12:0)  (cytosol)
   Genes: WP_022975139.1

6. Phosphatidylglycerol phosphate phosphatase (n-C14:0) (PGPP120), EC 3.1.3.27
   H2O + Phosphatidylglycerophosphate (didodecanoyl, n-C12:0) -> Phosphatidylglycerol (didodecanoyl, n-C12:0) + Phosphate  (cytosol)
   Genes: WP_022977444.1

7. Phosphatidylserine syntase (n-C12:0) (PSSA120), EC 2.7.8.8
   CDP-1,2-didodecanoylglycerol + L-Serine -> CMP + H+ + Phosphatidylserine (didodecanoyl, n-C12:0)  (cytosol)
   Genes: WP_022975684.1

8. Phosphatidylserine decarboxylase (n-C12:0) (PSD120), EC 4.1.1.65
   H+ + Phosphatidylserine (didodecanoyl, n-C12:0) -> CO2 + Phosphatidylethanolamine (didodecanoyl, n-C12:0)  (cytosol)
   Genes: WP_022975698.1

9. Phosphatidate phosphatase (n-C12:0) (PAPA120)
   H2O + 1,2-didodecanoyl-sn-glycerol 3-phosphate -> 1,2-Diacyl-sn-glycerol (didodecanoyl, n-C12:0) + Phosphate  (cytosol)

10. Diacylglycerol kinase (n-C12:0) (DAGK120)
   1,2-Diacyl-sn-glycerol (didodecanoyl, n-C12:0) + ATP -> ADP + H+ + 1,2-didodecanoyl-sn-glycerol 3-phosphate  (cytosol)
   Genes: WP_022975868.1

11. Acylphosphatase (C12:0) (APH120)
   Dodecanoly-phosphate (n-C12:0) + H2O -> Dodecanoate (n-C12:0) + 2 H+ + Phosphate  (cytosol)
   Genes: WP_028475385.1

12. 2-acyl-glycerophospho-ethanolamine acyltransferase (n-C12:0) (2AGPEAT120)
   2-Acyl-sn-glycero-3-phosphoethanolamine (n-C12:0) + ATP + Dodecanoate (n-C12:0) -> AMP + Phosphatidylethanolamine (didodecanoyl, n-C12:0) + Diphosphate  (cytosol)
   Genes: WP_028475802.1

13. 2-acyl-glycerophospho-glycerol acyltransferase (n-C12:0) (2AGPGAT120)
   2-Acyl-sn-glycero-3-phosphoglycerol (n-C12:0) + ATP + Dodecanoate (n-C12:0) -> AMP + Phosphatidylglycerol (didodecanoyl, n-C12:0) + Diphosphate  (cytosol)
   Genes: WP_028475802.1

14. Acyl-(acyl carrier protein):phosphate acyltransferase (C14:0) (ACPPAT140)
   H+ + Myristoyl-ACP (n-C14:0ACP) + Phosphate -> Acyl carrier protein + Tetradecanoyl-phosphate (n-C14:0)  (cytosol)
   Genes: WP_022977751.1 or (WP_022975905.1 and WP_022977751.1)

15. Acyl-phosphate:glycerol-3-phosphate acyltransferase (C14:0) (APG3PAT140)
   Glycerol 3-phosphate + Tetradecanoyl-phosphate (n-C14:0) -> 1-tetradecanoyl-sn-glycerol 3-phosphate + H+ + Phosphate  (cytosol)
   Genes: WP_022978070.1

16. 1-tetradecanoyl-sn-glycerol 3-phosphate O-acyltransferase (n-C14:0) (AGPAT140), EC 2.3.1.51
   1-tetradecanoyl-sn-glycerol 3-phosphate + Myristoyl-ACP (n-C14:0ACP) -> Acyl carrier protein + 1,2-ditetradecanoyl-sn-glycerol 3-phosphate  (cytosol)
   Genes: WP_084711527.1

17. CDP-diacylglycerol synthetase (n-C14:0) (DASYN140), EC 2.7.7.41
   CTP + H+ + 1,2-ditetradecanoyl-sn-glycerol 3-phosphate -> CDP-1,2-ditetradecanoylglycerol + Diphosphate  (cytosol)
   Genes: WP_022975356.1

18. Phosphatidylglycerol synthase (n-C14:0) (PGSA140)
   CDP-1,2-ditetradecanoylglycerol + Glycerol 3-phosphate -> CMP + H+ + Phosphatidylglycerophosphate (ditetradecanoyl, n-C14:0)  (cytosol)
   Genes: WP_022975139.1

19. Phosphatidylglycerol phosphate phosphatase (n-C14:0) (PGPP140)
   H2O + Phosphatidylglycerophosphate (ditetradecanoyl, n-C14:0) -> Phosphatidylglycerol (ditetradecanoyl, n-C14:0) + Phosphate  (cytosol)
   Genes: WP_022977444.1

20. Phosphatidylserine syntase (n-C14:0) (PSSA140)
   CDP-1,2-ditetradecanoylglycerol + L-Serine -> CMP + H+ + Phosphatidylserine (ditetradecanoyl, n-C14:0)  (cytosol)

21. Phosphatidylserine decarboxylase (n-C14:0) (PSD140)
   H+ + Phosphatidylserine (ditetradecanoyl, n-C14:0) -> CO2 + Phosphatidylethanolamine (ditetradecanoyl, n-C14:0)  (cytosol)
   Genes: WP_022975698.1

22. Phosphatidate phosphatase (n-C14:0) (PAPA140)
   H2O + 1,2-ditetradecanoyl-sn-glycerol 3-phosphate -> 1,2-Diacyl-sn-glycerol (ditetradecanoyl, n-C14:0) + Phosphate  (cytosol)

23. Diacylglycerol kinase (n-C14:0) (DAGK140)
   1,2-Diacyl-sn-glycerol (ditetradecanoyl, n-C14:0) + ATP -> ADP + H+ + 1,2-ditetradecanoyl-sn-glycerol 3-phosphate  (cytosol)
   Genes: WP_022975868.1

24. Acylphosphatase (C14:0) (APH140)
   H2O + Tetradecanoyl-phosphate (n-C14:0) -> 2 H+ + Phosphate + Tetradecanoate (n-C14:0)  (cytosol)
   Genes: WP_028475385.1

25. 2-acyl-glycerophospho-ethanolamine acyltransferase (n-C14:0) (2AGPEAT140)
   2-Acyl-sn-glycero-3-phosphoethanolamine (n-C14:0) + ATP + Tetradecanoate (n-C14:0) -> AMP + Phosphatidylethanolamine (ditetradecanoyl, n-C14:0) + Diphosphate  (cytosol)
   Genes: WP_028475802.1

26. 2-acyl-glycerophospho-glycerol acyltransferase (n-C14:0) (2AGPGAT140)
   2-Acyl-sn-glycero-3-phosphoglycerol (n-C14:0) + ATP + Tetradecanoate (n-C14:0) -> AMP + Phosphatidylglycerol (ditetradecanoyl, n-C14:0) + Diphosphate  (cytosol)
   Genes: WP_028475802.1

27. Acyl-(acyl carrier protein):phosphate acyltransferase (C14:1) (ACPPAT141)
   H+ + Phosphate + Cis-tetradec-7-enoyl-[acyl-carrier protein] (n-C14:1) -> Acyl carrier protein + Tetradecanoyl-phosphate (n-C14:1)  (cytosol)
   Genes: WP_022977751.1 or (WP_022975905.1 and WP_022977751.1)

28. Acyl-phosphate:glycerol-3-phosphate acyltransferase (C14:1) (APG3PAT141)
   Glycerol 3-phosphate + Tetradecanoyl-phosphate (n-C14:1) -> 1-tetradec-7-enoyl-sn-glycerol 3-phosphate + H+ + Phosphate  (cytosol)
   Genes: WP_022978070.1

29. 1-tetradec-7-enoyl-sn-glycerol 3-phosphate O-acyltransferase (n-C14:1) (AGPAT141), EC 2.3.1.51
   1-tetradec-7-enoyl-sn-glycerol 3-phosphate + Cis-tetradec-7-enoyl-[acyl-carrier protein] (n-C14:1) -> Acyl carrier protein + 1,2-ditetradec-7-enoyl-sn-glycerol 3-phosphate  (cytosol)
   Genes: WP_084711527.1

30. CDP-diacylglycerol synthetase (n-C14:1) (DASYN141), EC 2.7.7.41
   CTP + H+ + 1,2-ditetradec-7-enoyl-sn-glycerol 3-phosphate -> CDP-1,2-ditetradec-7-enoylglycerol + Diphosphate  (cytosol)
   Genes: WP_022975356.1

31. Phosphatidylglycerol synthase (n-C14:1) (PGSA141)
   CDP-1,2-ditetradec-7-enoylglycerol + Glycerol 3-phosphate -> CMP + H+ + Phosphatidylglycerophosphate (ditetradec-7-enoyl, n-C14:1)  (cytosol)
   Genes: WP_022975139.1

32. Phosphatidylglycerol phosphate phosphatase (n-C14:1) (PGPP141)
   H2O + Phosphatidylglycerophosphate (ditetradec-7-enoyl, n-C14:1) -> Phosphatidylglycerol (ditetradec-7-enoyl, n-C14:1) + Phosphate  (cytosol)
   Genes: WP_022977444.1

33. Phosphatidylserine syntase (n-C14:1) (PSSA141)
   CDP-1,2-ditetradec-7-enoylglycerol + L-Serine -> CMP + H+ + Phosphatidylserine (ditetradec-7-enoyl, n-C14:1)  (cytosol)

34. Phosphatidylserine decarboxylase (n-C14:1) (PSD141)
   H+ + Phosphatidylserine (ditetradec-7-enoyl, n-C14:1) -> CO2 + Phosphatidylethanolamine (ditetradec-7-enoyl, n-C14:1)  (cytosol)
   Genes: WP_022975698.1

35. Phosphatidate phosphatase (n-C14:1) (PAPA141)
   H2O + 1,2-ditetradec-7-enoyl-sn-glycerol 3-phosphate -> 1,2-Diacyl-sn-glycerol (ditetradec-7-enoyl, n-C14:1) + Phosphate  (cytosol)

36. Diacylglycerol kinase (n-C14:1) (DAGK141)
   1,2-Diacyl-sn-glycerol (ditetradec-7-enoyl, n-C14:1) + ATP -> ADP + H+ + 1,2-ditetradec-7-enoyl-sn-glycerol 3-phosphate  (cytosol)
   Genes: WP_022975868.1

37. Acylphosphatase (C14:1) (APH141)
   H2O + Tetradecanoyl-phosphate (n-C14:1) -> 2 H+ + Phosphate + Tetradecenoate (n-C14:1)  (cytosol)
   Genes: WP_028475385.1

38. 2-acyl-glycerophospho-ethanolamine acyltransferase (n-C14:1) (2AGPEAT141)
   2-Acyl-sn-glycero-3-phosphoethanolamine (n-C14:1) + ATP + Tetradecenoate (n-C14:1) -> AMP + Phosphatidylethanolamine (ditetradec-7-enoyl, n-C14:1) + Diphosphate  (cytosol)
   Genes: WP_028475802.1

39. 2-acyl-glycerophospho-glycerol acyltransferase (n-C14:1) (2AGPGAT141)
   2-Acyl-sn-glycero-3-phosphoglycerol (n-C14:1) + ATP + Tetradecenoate (n-C14:1) -> AMP + Phosphatidylglycerol (ditetradec-7-enoyl, n-C14:1) + Diphosphate  (cytosol)
   Genes: WP_028475802.1

40. Acyl-(acyl carrier protein):phosphate acyltransferase (C16:0) (ACPPAT160)
   H+ + Palmitoyl-ACP (n-C16:0ACP) + Phosphate -> Acyl carrier protein + Hexadecanoyl-phosphate (n-C16:0)  (cytosol)
   Genes: WP_022977751.1 or (WP_022975905.1 and WP_022977751.1)

41. Acyl-phosphate:glycerol-3-phosphate acyltransferase (C16:0) (APG3PAT160)
   Glycerol 3-phosphate + Hexadecanoyl-phosphate (n-C16:0) -> 1-hexadecanoyl-sn-glycerol 3-phosphate + H+ + Phosphate  (cytosol)
   Genes: WP_022978070.1

42. 1-hexadecanoyl-sn-glycerol 3-phosphate O-acyltransferase (n-C16:0) (AGPAT160), EC 2.3.1.51
   1-hexadecanoyl-sn-glycerol 3-phosphate + Palmitoyl-ACP (n-C16:0ACP) -> Acyl carrier protein + 1,2-dihexadecanoyl-sn-glycerol 3-phosphate  (cytosol)
   Genes: WP_022977844.1 or WP_084711279.1 or WP_084711527.1

43. CDP-diacylglycerol synthetase (n-C16:0) (DASYN160), EC 2.7.7.41
   CTP + H+ + 1,2-dihexadecanoyl-sn-glycerol 3-phosphate -> CDP-1,2-dihexadecanoylglycerol + Diphosphate  (cytosol)
   Genes: WP_022975356.1

44. Phosphatidylglycerol synthase (n-C16:0) (PGSA160), EC 2.7.8.5
   CDP-1,2-dihexadecanoylglycerol + Glycerol 3-phosphate -> CMP + H+ + Phosphatidylglycerophosphate (dihexadecanoyl, n-C16:0)  (cytosol)
   Genes: WP_022975139.1

45. Phosphatidylglycerol phosphate phosphatase (n-C16:0) (PGPP160), EC 3.1.3.27
   H2O + Phosphatidylglycerophosphate (dihexadecanoyl, n-C16:0) -> Phosphatidylglycerol (dihexadecanoyl, n-C16:0) + Phosphate  (cytosol)
   Genes: WP_022977444.1

46. Phosphatidylserine syntase (n-C16:0) (PSSA160), EC 2.7.8.8
   CDP-1,2-dihexadecanoylglycerol + L-Serine -> CMP + H+ + Phosphatidylserine (dihexadecanoyl, n-C16:0)  (cytosol)
   Genes: WP_022975684.1

47. Phosphatidylserine decarboxylase (n-C16:0) (PSD160), EC 4.1.1.65
   H+ + Phosphatidylserine (dihexadecanoyl, n-C16:0) -> CO2 + Phosphatidylethanolamine (dihexadecanoyl, n-C16:0)  (cytosol)
   Genes: WP_022975698.1

48. Phosphatidate phosphatase (n-C16:0) (PAPA160), EC 3.1.3.4
   H2O + 1,2-dihexadecanoyl-sn-glycerol 3-phosphate -> 1,2-Diacyl-sn-glycerol (dihexadecanoyl, n-C16:0) + Phosphate  (cytosol)
   Genes: WP_022975198.1

49. Diacylglycerol kinase (n-C16:0) (DAGK160), EC 2.7.1.107
   1,2-Diacyl-sn-glycerol (dihexadecanoyl, n-C16:0) + ATP -> ADP + H+ + 1,2-dihexadecanoyl-sn-glycerol 3-phosphate  (cytosol)
   Genes: WP_022975868.1

50. Acylphosphatase (C16:0) (APH160)
   H2O + Hexadecanoyl-phosphate (n-C16:0) -> 2 H+ + Hexadecanoate (n-C16:0) + Phosphate  (cytosol)
   Genes: WP_028475385.1

51. 2-acyl-glycerophospho-ethanolamine acyltransferase (n-C16:0) (2AGPEAT160), EC 2.3.1.40
   2-Acyl-sn-glycero-3-phosphoethanolamine (n-C16:0) + ATP + Hexadecanoate (n-C16:0) -> AMP + Phosphatidylethanolamine (dihexadecanoyl, n-C16:0) + Diphosphate  (cytosol)
   Genes: WP_028475802.1

52. 2-acyl-glycerophospho-glycerol acyltransferase (n-C16:0) (2AGPGAT160)
   2-Acyl-sn-glycero-3-phosphoglycerol (n-C16:0) + ATP + Hexadecanoate (n-C16:0) -> AMP + Phosphatidylglycerol (dihexadecanoyl, n-C16:0) + Diphosphate  (cytosol)
   Genes: WP_028475802.1

53. Acyl-(acyl carrier protein):phosphate acyltransferase (C16:1) (ACPPAT161)
   H+ + Cis-hexadec-9-enoyl-[acyl-carrier protein] (n-C16:1) + Phosphate -> Acyl carrier protein + Hexadecanoyl-phosphate (n-C16:1)  (cytosol)
   Genes: WP_022977751.1 or (WP_022975905.1 and WP_022977751.1)

54. Acyl-phosphate:glycerol-3-phosphate acyltransferase (C16:1) (APG3PAT161)
   Glycerol 3-phosphate + Hexadecanoyl-phosphate (n-C16:1) -> 1-hexadec-9-enoyl-sn-glycerol 3-phosphate + H+ + Phosphate  (cytosol)
   Genes: WP_022978070.1

55. 1-hexadec-7-enoyl-sn-glycerol 3-phosphate O-acyltransferase (n-C16:1) (AGPAT161), EC 2.3.1.51
   1-hexadec-9-enoyl-sn-glycerol 3-phosphate + Cis-hexadec-9-enoyl-[acyl-carrier protein] (n-C16:1) -> Acyl carrier protein + 1,2-dihexadec-9-enoyl-sn-glycerol 3-phosphate  (cytosol)
   Genes: WP_022977844.1 or WP_084711527.1

56. CDP-diacylglycerol synthetase (n-C16:1) (DASYN161), EC 2.7.7.41
   CTP + H+ + 1,2-dihexadec-9-enoyl-sn-glycerol 3-phosphate -> CDP-1,2-dihexadec-9-enoylglycerol + Diphosphate  (cytosol)
   Genes: WP_022975356.1

57. Phosphatidylglycerol synthase (n-C16:1) (PGSA161), EC 2.7.8.5
   CDP-1,2-dihexadec-9-enoylglycerol + Glycerol 3-phosphate -> CMP + H+ + Phosphatidylglycerophosphate (dihexadec-9-enoyl, n-C16:1)  (cytosol)
   Genes: WP_022975139.1

58. Phosphatidylglycerol phosphate phosphatase (n-C16:1) (PGPP161), EC 3.1.3.27
   H2O + Phosphatidylglycerophosphate (dihexadec-9-enoyl, n-C16:1) -> Phosphatidylglycerol (dihexadec-9-enoyl, n-C16:1) + Phosphate  (cytosol)
   Genes: WP_022977444.1

59. Phosphatidylserine syntase (n-C16:1) (PSSA161), EC 2.7.8.8
   CDP-1,2-dihexadec-9-enoylglycerol + L-Serine -> CMP + H+ + Phosphatidylserine (dihexadec-9-enoyl, n-C16:1)  (cytosol)
   Genes: WP_022975684.1

60. Phosphatidylserine decarboxylase (n-C16:1) (PSD161), EC 4.1.1.65
   H+ + Phosphatidylserine (dihexadec-9-enoyl, n-C16:1) -> CO2 + Phosphatidylethanolamine (dihexadec-9enoyl, n-C16:1)  (cytosol)
   Genes: WP_022975698.1

61. Phosphatidate phosphatase (n-C16:1) (PAPA161)
   H2O + 1,2-dihexadec-9-enoyl-sn-glycerol 3-phosphate -> 1,2-Diacyl-sn-glycerol (dihexadec-9-enoyl, n-C16:1) + Phosphate  (cytosol)

62. Diacylglycerol kinase (n-C16:1) (DAGK161)
   1,2-Diacyl-sn-glycerol (dihexadec-9-enoyl, n-C16:1) + ATP -> ADP + H+ + 1,2-dihexadec-9-enoyl-sn-glycerol 3-phosphate  (cytosol)
   Genes: WP_022975868.1

63. Acylphosphatase (C16:1) (APH161)
   H2O + Hexadecanoyl-phosphate (n-C16:1) -> 2 H+ + Hexadecenoate (n-C16:1) + Phosphate  (cytosol)
   Genes: WP_028475385.1

64. 2-acyl-glycerophospho-ethanolamine acyltransferase (n-C16:1) (2AGPEAT161)
   2-Acyl-sn-glycero-3-phosphoethanolamine (n-C16:1) + ATP + Hexadecenoate (n-C16:1) -> AMP + Phosphatidylethanolamine (dihexadec-9enoyl, n-C16:1) + Diphosphate  (cytosol)
   Genes: WP_028475802.1

65. 2-acyl-glycerophospho-glycerol acyltransferase (n-C16:1) (2AGPGAT161)
   2-Acyl-sn-glycero-3-phosphoglycerol (n-C16:1) + ATP + Hexadecenoate (n-C16:1) -> AMP + Phosphatidylglycerol (dihexadec-9-enoyl, n-C16:1) + Diphosphate  (cytosol)
   Genes: WP_028475802.1

66. Acyl-(acyl carrier protein):phosphate acyltransferase (C18:0) (ACPPAT180)
   H+ + Octadecanoyl-ACP (n-C18:0ACP) + Phosphate -> Acyl carrier protein + Octadecanoyl-phosphate (n-C18:0)  (cytosol)
   Genes: WP_022977751.1 or (WP_022975905.1 and WP_022977751.1)

67. Acyl-phosphate:glycerol-3-phosphate acyltransferase (C18:0) (APG3PAT180)
   Glycerol 3-phosphate + Octadecanoyl-phosphate (n-C18:0) -> 1-octadecanoyl-sn-glycerol 3-phosphate + H+ + Phosphate  (cytosol)
   Genes: WP_022978070.1

68. 1-octadecanoyl-sn-glycerol 3-phosphate O-acyltransferase (n-C18:0) (AGPAT180), EC 2.3.1.51
   1-octadecanoyl-sn-glycerol 3-phosphate + Octadecanoyl-ACP (n-C18:0ACP) -> Acyl carrier protein + 1,2-dioctadecanoyl-sn-glycerol 3-phosphate  (cytosol)
   Genes: WP_022977844.1 or WP_084711527.1

69. CDP-diacylglycerol synthetase (n-C18:0) (DASYN180), EC 2.7.7.41
   CTP + H+ + 1,2-dioctadecanoyl-sn-glycerol 3-phosphate -> CDP-1,2-dioctadecanoylglycerol + Diphosphate  (cytosol)
   Genes: WP_022975356.1

70. Phosphatidylglycerol synthase (n-C18:0) (PGSA180), EC 2.7.8.5
   CDP-1,2-dioctadecanoylglycerol + Glycerol 3-phosphate -> CMP + H+ + Phosphatidylglycerophosphate (dioctadecanoyl, n-C18:0)  (cytosol)
   Genes: WP_022975139.1

71. Phosphatidylglycerol phosphate phosphatase (n-C18:0) (PGPP180), EC 3.1.3.27
   H2O + Phosphatidylglycerophosphate (dioctadecanoyl, n-C18:0) -> Phosphatidylglycerol (dioctadecanoyl, n-C18:0) + Phosphate  (cytosol)
   Genes: WP_022977444.1

72. Phosphatidylserine syntase (n-C18:0) (PSSA180), EC 2.7.8.8
   CDP-1,2-dioctadecanoylglycerol + L-Serine -> CMP + H+ + Phosphatidylserine (dioctadecanoyl, n-C18:0)  (cytosol)
   Genes: WP_022975684.1

73. Phosphatidylserine decarboxylase (n-C18:0) (PSD180), EC 4.1.1.65
   H+ + Phosphatidylserine (dioctadecanoyl, n-C18:0) -> CO2 + Phosphatidylethanolamine (dioctadecanoyl, n-C18:0)  (cytosol)
   Genes: WP_022975698.1

74. Phosphatidate phosphatase (n-C18:0) (PAPA180)
   H2O + 1,2-dioctadecanoyl-sn-glycerol 3-phosphate -> 1,2-Diacyl-sn-glycerol (dioctadecanoyl, n-C18:0) + Phosphate  (cytosol)

75. Diacylglycerol kinase (n-C18:0) (DAGK180)
   1,2-Diacyl-sn-glycerol (dioctadecanoyl, n-C18:0) + ATP -> ADP + H+ + 1,2-dioctadecanoyl-sn-glycerol 3-phosphate  (cytosol)
   Genes: WP_022975868.1

76. Acylphosphatase (C18:0) (APH180)
   H2O + Octadecanoyl-phosphate (n-C18:0) -> 2 H+ + Octadecanoate (n-C18:0) + Phosphate  (cytosol)
   Genes: WP_028475385.1

77. 2-acyl-glycerophospho-ethanolamine acyltransferase (n-C18:0) (2AGPEAT180), EC 2.3.1.40
   2-Acyl-sn-glycero-3-phosphoethanolamine (n-C18:0) + ATP + Octadecanoate (n-C18:0) -> AMP + Phosphatidylethanolamine (dioctadecanoyl, n-C18:0) + Diphosphate  (cytosol)
   Genes: WP_028475802.1

78. 2-acyl-glycerophospho-glycerol acyltransferase (n-C18:0) (2AGPGAT180)
   2-Acyl-sn-glycero-3-phosphoglycerol (n-C18:0) + ATP + Octadecanoate (n-C18:0) -> AMP + Phosphatidylglycerol (dioctadecanoyl, n-C18:0) + Diphosphate  (cytosol)
   Genes: WP_028475802.1

79. Acyl-(acyl carrier protein):phosphate acyltransferase (C18:1) (ACPPAT181)
   H+ + Cis-octadec-11-enoyl-[acyl-carrier protein] (n-C18:1) + Phosphate -> Acyl carrier protein + Octadecanoyl-phosphate (n-C18:1)  (cytosol)
   Genes: WP_022977751.1 or (WP_022975905.1 and WP_022977751.1)

80. Acyl-phosphate:glycerol-3-phosphate acyltransferase (C18:1) (APG3PAT181)
   Glycerol 3-phosphate + Octadecanoyl-phosphate (n-C18:1) -> 1-octadec-11-enoyl-sn-glycerol 3-phosphate + H+ + Phosphate  (cytosol)
   Genes: WP_022978070.1

81. 1-octadec-7-enoyl-sn-glycerol 3-phosphate O-acyltransferase (n-C18:1) (AGPAT181), EC 2.3.1.51
   1-octadec-11-enoyl-sn-glycerol 3-phosphate + Cis-octadec-11-enoyl-[acyl-carrier protein] (n-C18:1) -> Acyl carrier protein + 1,2-dioctadec-11-enoyl-sn-glycerol 3-phosphate  (cytosol)
   Genes: WP_022977844.1 or WP_084711527.1

82. CDP-diacylglycerol synthetase (n-C18:1) (DASYN181), EC 2.7.7.41
   CTP + H+ + 1,2-dioctadec-11-enoyl-sn-glycerol 3-phosphate -> CDP-1,2-dioctadec-11-enoylglycerol + Diphosphate  (cytosol)
   Genes: WP_022975356.1

83. Phosphatidylglycerol synthase (n-C18:1) (PGSA181), EC 2.7.8.5
   CDP-1,2-dioctadec-11-enoylglycerol + Glycerol 3-phosphate -> CMP + H+ + Phosphatidylglycerophosphate (dioctadec-11-enoyl, n-C18:1)  (cytosol)
   Genes: WP_022975139.1

84. Phosphatidylglycerol phosphate phosphatase (n-C18:1) (PGPP181), EC 3.1.3.27
   H2O + Phosphatidylglycerophosphate (dioctadec-11-enoyl, n-C18:1) -> Phosphatidylglycerol (dioctadec-11-enoyl, n-C18:1) + Phosphate  (cytosol)
   Genes: WP_022977444.1

85. Phosphatidylserine syntase (n-C18:1) (PSSA181), EC 2.7.8.8
   CDP-1,2-dioctadec-11-enoylglycerol + L-Serine -> CMP + H+ + Phosphatidylserine (dioctadec-11-enoyl, n-C18:1)  (cytosol)
   Genes: WP_022975684.1

86. Phosphatidylserine decarboxylase (n-C18:1) (PSD181), EC 4.1.1.65
   H+ + Phosphatidylserine (dioctadec-11-enoyl, n-C18:1) -> CO2 + Phosphatidylethanolamine (dioctadec-11-enoyl, n-C18:1)  (cytosol)
   Genes: WP_022975698.1

87. Phosphatidate phosphatase (n-C18:1) (PAPA181)
   H2O + 1,2-dioctadec-11-enoyl-sn-glycerol 3-phosphate -> 1,2-Diacyl-sn-glycerol (dioctadec-11-enoyl, n-C18:1) + Phosphate  (cytosol)

88. Diacylglycerol kinase (n-C18:1) (DAGK181)
   1,2-Diacyl-sn-glycerol (dioctadec-11-enoyl, n-C18:1) + ATP -> ADP + H+ + 1,2-dioctadec-11-enoyl-sn-glycerol 3-phosphate  (cytosol)
   Genes: WP_022975868.1

89. Acylphosphatase (C18:1) (APH181)
   H2O + Octadecanoyl-phosphate (n-C18:1) -> 2 H+ + Octadecenoate (n-C18:1) + Phosphate  (cytosol)
   Genes: WP_028475385.1

90. 2-acyl-glycerophospho-ethanolamine acyltransferase (n-C18:1) (2AGPEAT181)
   2-Acyl-sn-glycero-3-phosphoethanolamine (n-C18:1) + ATP + Octadecenoate (n-C18:1) -> AMP + Phosphatidylethanolamine (dioctadec-11-enoyl, n-C18:1) + Diphosphate  (cytosol)
   Genes: WP_028475802.1

91. 2-acyl-glycerophospho-glycerol acyltransferase (n-C18:1) (2AGPGAT181)
   2-Acyl-sn-glycero-3-phosphoglycerol (n-C18:1) + ATP + Octadecenoate (n-C18:1) -> AMP + Phosphatidylglycerol (dioctadec-11-enoyl, n-C18:1) + Diphosphate  (cytosol)
   Genes: WP_028475802.1

92. Glycerophosphodiester phosphodiesterase (Glycerophosphoglycerol) (GPDDA4), EC 3.1.4.46
   Glycerophosphoglycerol + H2O -> Glycerol + Glycerol 3-phosphate + H+  (cytosol)
   Genes: WP_022976527.1

93. Glycerol-3-phosphate acyltransferase (C12:0) (G3PAT120), EC 2.3.1.15
   Dodecanoyl-ACP (n-C12:0ACP) + Glycerol 3-phosphate -> 1-dodecanoyl-sn-glycerol 3-phosphate + Acyl carrier protein  (cytosol)
   Genes: WP_084711467.1

94. Glycerol-3-phosphate acyltransferase (C14:0) (G3PAT140), EC 2.3.1.15
   Glycerol 3-phosphate + Myristoyl-ACP (n-C14:0ACP) -> 1-tetradecanoyl-sn-glycerol 3-phosphate + Acyl carrier protein  (cytosol)
   Genes: WP_084711467.1

95. Glycerol-3-phosphate acyltransferase (C14:1) (G3PAT141), EC 2.3.1.15
   Glycerol 3-phosphate + Cis-tetradec-7-enoyl-[acyl-carrier protein] (n-C14:1) -> 1-tetradec-7-enoyl-sn-glycerol 3-phosphate + Acyl carrier protein  (cytosol)
   Genes: WP_084711467.1